# Cardiolipin Biosynthesis CL(20:2(11Z,14Z)/20:5(5Z,8Z,11Z,14Z,17Z)/18:1(9Z)/20:5(5Z,8Z,11Z,14Z,17Z)) (SMP0251583)

Organism: Homo sapiens
Category: Metabolite Pathway / Metabolic

## Reactions among these elements
1. Dihydroxyacetone phosphate + NADH => Glycerol 3-phosphate + NAD; catalysed by Glycerol-3-phosphate dehydrogenase [NAD(+)], cytoplasmic (GPD1)
2. Eicosadienoyl-CoA + Glycerol 3-phosphate => Coenzyme A + LysoPA(20:2(11Z,14Z)/0:0); catalysed by Glycerol-3-phosphate acyltransferase (GPAM)
3. LysoPA(20:2(11Z,14Z)/0:0) + Eicosapentaenoyl-CoA => Coenzyme A + PA(20:2(11Z,14Z)/20:5(5Z,8Z,11Z,14Z,17Z)); catalysed by 1-Acyl-sn-glycerol-3-phosphate acyltransferase epsilon

## Proteins
Glycerol-3-phosphate dehydrogenase [NAD(+)], cytoplasmic (GPD1, P21695); 1-Acyl-sn-glycerol-3-phosphate acyltransferase epsilon (AGPAT5, Q9NUQ2); Phosphatidate cytidylyltransferase 2 (CDS2, O95674); CDP-diacylglycerol--glycerol-3-phosphate 3-phosphatidyltransferase, mitochondrial (PGS1, Q32NB8); Phosphatidylglycerophosphatase and protein-tyrosine phosphatase 1 (PTPMT1, Q8WUK0); Cardiolipin synthase (CRLS1, Q9UJA2); Glycerol-3-phosphate acyltransferase

## Genes in the diagram
GPAM

## Metabolites
CDP-DG(18:1(9Z)/20:5(5Z,8Z,11Z,14Z,17Z)); Coenzyme A; Cytidine monophosphate; Cytidine triphosphate; Dihydroxyacetone phosphate; Eicosadienoyl-CoA; Eicosapentaenoyl-CoA; Glycerol 3-phosphate; Hydrogen Ion; LysoPA(20:2(11Z,14Z)/0:0); NAD; NADH; PA(20:2(11Z,14Z)/20:5(5Z,8Z,11Z,14Z,17Z)); PG(16:0/16:0); Phosphate; Pyrophosphate; Water

## Summary
Cardiolipin (CL) is an important component of the inner mitochondrial membrane where it constitutes about 20% of the total lipid composition. It is essential for the optimal function of numerous enzymes that are involved in mitochondrial energy metabolism (Wikipedia). Cardiolipin biosynthesis occurs mainly in the mitochondria, but there also exists an alternative synthesis route for CDP-diacylglycerol that takes place in the endoplasmic reticulum. This second route may supplement this pathway. All membrane-localized enzymes are coloured dark green in the image. First, dihydroxyacetone phosphate (or glycerone phosphate) from glycolysis is used by the cytosolic enzyme glycerol-3-phosphate dehydrogenase [NAD(+)] to synthesize sn-glycerol 3-phosphate. Second, the mitochondrial outer membrane enzyme glycerol-3-phosphate acyltransferase esterifies an acyl-group to the sn-1 position of sn-glycerol 3-phosphate to form 1-acyl-sn-glycerol 3-phosphate (lysophosphatidic acid or LPA). Third, the enzyme 1-acyl-sn-glycerol-3-phosphate acyltransferase converts LPA into phosphatidic acid (PA or 1,2-diacyl-sn-glycerol 3-phosphate) by esterifying an acyl-group to the sn-2 position of the glycerol backbone. PA is then transferred to the inner mitochondrial membrane to continue cardiolipin synthesis. Fourth, magnesium-dependent phosphatidate cytidylyltransferase catalyzes the conversion of PA into CDP-diacylglycerol. Fifth, CDP-diacylglycerol--glycerol-3-phosphate 3-phosphatidyltransferase synthesizes phosphatidylglycerophosphate (PGP). Sixth, phosphatidylglycerophosphatase and protein-tyrosine phosphatase dephosphorylates PGP to form phosphatidylglycerol (PG). Last, cardiolipin synthase catalyzes the synthesis of cardiolipin by transferring a phosphatidyl group from a second CDP-diacylglycerol to PG. It requires a divalent metal cation cofactor.

## References
PMID 16678169, PMID 21173190, PMID 22409430, PMID 16460752, PMID 24549054, PMID 7772607, PMID 14702039, PMID 17974005